Eubacterium_5 (cgj-tang/MAMBO_MCMC_run): Lipopolysaccharide biosynthesis
Organism: an organism or community that the file does not name
18 reactions and 5 genes.
The model file names no subsystems; reactions are grouped by the subsystem or pathway that their identifiers have in BiGG, VMH, KEGG or MetaCyc, so a group may be only a fragment of its pathway.

reaction | equation | compartment | EC | gene rule | PMID
rxn06729_c0: 3 Hydroxytetradecanoly acyl carrier protein UDP N acetyl | UDP-N-acetylglucosamine + HMA => UDP-3-O-(beta-hydroxymyristoyl)-N-acetylglucosamine + ACP | cytosol_0 | 2.3.1.129 | kb|g.1781.peg.152 | -
rxn03146_c0: UDP-3-O-acetylglucosamine deacetylase | H2O + UDP-3-O-(beta-hydroxymyristoyl)-N-acetylglucosamine => Acetate + UDP-3-O-(beta-hydroxymyristoyl)-D-glucosamine | cytosol_0 | 3.5.1.108 | unknown gene | -
rxn06723_c0: UDP-3-O-(3-hydroxymyristoyl)glucosamine acyltransferase | UDP-3-O-(beta-hydroxymyristoyl)-D-glucosamine + HMA => H+ + UDP-2,3-bis(3-hydroxytetradecanoyl)glucosamine + ACP | cytosol_0 | 2.3.1.191 | (kb|g.1781.peg.315) or (kb|g.1781.peg.972) | -
rxn03159_c0: UDP-2,3-bis(3-hydroxytetradecanoyl)-beta-D-glucosamine:2,3-bis-(3- | UDP-2,3-bis(3-hydroxytetradecanoyl)glucosamine + Lipid X => UDP + Lipid A disaccharide | cytosol_0 | 2.4.1.182 | unknown gene | -
rxn03181_c0: ATP:2,3,2',3'-tetrakis(3-hydroxytetradecanoyl)-D-glucosaminyl-beta- | ATP + Lipid A disaccharide <=> ADP + Lipid IV(A) | cytosol_0 | 2.7.1.130 | kb|g.1781.peg.1199 | -
rxn03182_c0: 3-deoxy-D-manno-octulosonic acid transferase | CMP-KDO + Lipid IV(A) => CMP + KDO-lipid IV(A) | cytosol_0 | 2.4.99.12 | unknown gene | -
rxn03439_c0: 3-deoxy-D-manno-octulosonic acid transferase | CMP-KDO + KDO-lipid IV(A) => CMP + kdo2-lipid iva | cytosol_0 | 2.4.99.13 | unknown gene | -
rxn06865_c0: Endotoxin Synthesis (lauroyl transferase) | kdo2-lipid iva + Dodecanoyl-ACP => Lauroyl-KDO2-lipid IV(A) + ACP | cytosol_0 | 2.3.1.-, 2.3.1.241 | unknown gene | -
rxn06848_c0: Endotoxin Synthesis (myristoyl transferase) | Lauroyl-KDO2-lipid IV(A) + Myristoyl-ACP => kdo2-lipid a + ACP | cytosol_0 | 2.3.1.- | unknown gene | -
rxn03130_c0: UDP-2,3-bis(3-hydroxytetradecanoyl)glucosamine diphosphatase | H2O + UDP-2,3-bis(3-hydroxytetradecanoyl)glucosamine => UMP + Lipid X | cytosol_0 | 3.6.1.54 | unknown gene | -
rxn03917_c0: sedoheptulose 7-phosphate isomerase | Sedoheptulose7-phosphate => D-Glycero-D-manno-heptose7-phosphate | cytosol_0 | 5.3.1.28 | unknown gene | -
rxn03918_c0: D-glycero-D-manno-heptose 7-phosphate kinase | ATP + D-Glycero-D-manno-heptose7-phosphate => ADP + D-Glycero-D-manno-heptose1-7-bisphosphate | cytosol_0 | 2.7.1.167 | unknown gene | -
rxn03919_c0: D-glycero-D-manno-heptose 1,7-bisphosphate phosphatase | H2O + D-Glycero-D-manno-heptose1-7-bisphosphate => Phosphate + H+ + D-Glycero-D-manno-heptose1-phosphate | cytosol_0 | 3.1.3.82 | unknown gene | -
rxn03916_c0: D-glycero-D-manno-hepose 1-phosphate adenyltransferase | ATP + D-Glycero-D-manno-heptose1-phosphate => PPi + ADP-D-glycero-D-manno-heptose | cytosol_0 | 2.7.7.70 | unknown gene | -
rxn03511_c0: ADP-D-glycero-D-manno-heptose 6-epimerase | ADP-D-glycero-D-manno-heptose => ADP-L-glycero-D-manno-heptose | cytosol_0 | 5.1.3.20 | unknown gene | -
rxn02331_c0: 2-Dehydro-3-deoxy-D-octonate-8-phosphate | H2O + Phosphoenolpyruvate + D-Arabinose5-phosphate => Phosphate + H+ + 3-Deoxy-D-manno-octulosonate8-phosphate | cytosol_0 | 2.5.1.55, 4.1.2.16 | unknown gene | -
rxn02404_c0: 3-Deoxy-D-manno-octulosonate-8-phosphate 8-phosphohydrolase | H2O + 3-Deoxy-D-manno-octulosonate8-phosphate => Phosphate + H+ + KDO | cytosol_0 | 3.1.3.45 | kb|g.1781.peg.1201 | -
rxn02405_c0: CTP:3-deoxy-D-manno-octulosonate cytidylyltransferase | CTP + KDO => PPi + CMP-KDO | cytosol_0 | 2.7.7.38 | unknown gene | -